Generated from the BioCyc Pathway/Genome Database Methylococcus capsulatus Bath (xinlia/BuildGEM): Cell Envelope Biosynthesis
Organism: an organism or community that the file does not name
19 reactions and 3 genes.
The model file names no subsystems; reactions are grouped by the subsystem or pathway that their identifiers have in BiGG, VMH, KEGG or MetaCyc, so a group may be only a fragment of its pathway.

- H+ + NADH + trans-Dec-2-enoyl-[acp] => decanoyl-[acyl-carrier protein] + NAD+ in the CCO-CYTOSOL. Enoyl-[acyl-carrier-protein] reductase (NADH) (n-C10:0) (EC 2.3.1.-), encoded by MCA1263.
- H+ + NADPH + trans-Dec-2-enoyl-[acp] => decanoyl-[acyl-carrier protein] + NADP+ in the CCO-CYTOSOL. Enoyl-[acyl-carrier-protein] reductase (NADPH) (n-C10:0) (EC 2.3.1.86), encoded by MCA1263.
- H+ + NADH + trans-Dodec-2-enoyl-[acp] => a dodecanoyl-[acp] + NAD+ in the CCO-CYTOSOL. Enoyl-[acyl-carrier-protein] reductase (NADH) (n-C12:0) (EC 2.3.1.-), encoded by MCA1263.
- H+ + NADPH + trans-Dodec-2-enoyl-[acp] => a dodecanoyl-[acp] + NADP+ in the CCO-CYTOSOL. Enoyl-[acyl-carrier-protein] reductase (NADPH) (n-C12:0) (EC 2.3.1.86), encoded by MCA1263.
- H+ + NADH + trans-Tetradec-2-enoyl-[acp] => myristoyl-[acyl-carrier protein] + NAD+ in the CCO-CYTOSOL. Enoyl-[acyl-carrier-protein] reductase (NADH) (n-C14:0) (EC 2.3.1.-), encoded by MCA1263.
- H2O + myristoyl-[acyl-carrier protein] => holo-[acyl-carrier protein] + H+ + tetradecanoate in the CCO-CYTOSOL. Fatty-acyl-ACP hydrolase (EC 3.1.2.14), no gene assigned.
- H+ + NADPH + trans-Tetradec-2-enoyl-[acp] => myristoyl-[acyl-carrier protein] + NADP+ in the CCO-CYTOSOL. Enoyl-[acyl-carrier-protein] reductase (NADPH) (n-C14:0) (EC 2.3.1.86), encoded by MCA1263.
- H+ + NADH + trans-Hexadec-2-enoyl-[acp] => NAD+ + Palmitoyl-ACP (n-C16:0ACP) in the CCO-CYTOSOL. Enoyl-[acyl-carrier-protein] reductase (NADH) (n-C16:0) (EC 1.3.1.9), encoded by MCA1263.
- H2O + Palmitoyl-ACP (n-C16:0ACP) => holo-[acyl-carrier protein] + H+ + palmitate in the CCO-CYTOSOL. Fatty-acyl-ACP hydrolase (EC 3.1.2.14), no gene assigned.
- H+ + NADPH + trans-Hexadec-2-enoyl-[acp] => NADP+ + Palmitoyl-ACP (n-C16:0ACP) in the CCO-CYTOSOL. Enoyl-[acyl-carrier-protein] reductase (NADPH) (n-C16:0) (EC 1.3.1.10), encoded by MCA1263.
- H+ + NADH + Trans-octadec-2-enoyl-[acyl-carrier protein] => NAD+ + Octadecanoyl-ACP (n-C18:0ACP) in the CCO-CYTOSOL. Enoyl-[acyl-carrier-protein] reductase (NADH) (n-C18:0) (EC 1.3.1.9), encoded by MCA1263.
- But-2-enoyl-[acyl-carrier protein] + H+ + NADH => Butyryl-[acp] + NAD+ in the CCO-CYTOSOL. Enoyl-[acyl-carrier-protein] reductase (NADH) (n-C4:0) (EC 2.3.1.-), encoded by MCA1263.
- But-2-enoyl-[acyl-carrier protein] + H+ + NADPH => Butyryl-[acp] + NADP+ in the CCO-CYTOSOL. Enoyl-[acyl-carrier-protein] reductase (NADPH) (n-C4:0) (EC 2.3.1.86), encoded by MCA1263.
- H+ + NADH + trans-Hex-2-enoyl-[acp] => Hexanoyl-[acp] + NAD+ in the CCO-CYTOSOL. Enoyl-[acyl-carrier-protein] reductase (NADH) (n-C6:0) (EC 2.3.1.-), encoded by MCA1263.
- H+ + NADPH + trans-Hex-2-enoyl-[acp] => Hexanoyl-[acp] + NADP+ in the CCO-CYTOSOL. Enoyl-[acyl-carrier-protein] reductase (NADPH) (n-C6:0) (EC 2.3.1.86), encoded by MCA1263.
- H+ + NADH + trans-Oct-2-enoyl-[acp] => NAD+ + octanoyl-[acyl-carrier protein] in the CCO-CYTOSOL. Enoyl-[acyl-carrier-protein] reductase (NADH) (n-C8:0) (EC 2.3.1.-), encoded by MCA1263.
- H2O + di-trans,octa-cis-undecaprenyl diphosphate => H+ + phosphate + all-trans-undecaprenyl phosphate in the CCO-CYTOSOL. Undecaprenyl-diphosphatase, encoded by MCA0666.
- all-trans-undecaprenyl phosphate + UDP-MurNAc-L-Ala-gamma-D-Glu-meso-DAP-D-Ala-D-Ala => Und-PP-MurNAc-L-Ala-gamma-D-Glu-meso-DAP-D-Ala-D-Ala + UMP in the CCO-CYTOSOL. Phospho-N-acetylmuramoyl-pentapeptide-transferase (meso-2,6-diaminopimelate) (EC 2.7.8.13), encoded by MCA2432.
- H+ + NADPH + trans-Oct-2-enoyl-[acp] => NADP+ + octanoyl-[acyl-carrier protein] in the CCO-CYTOSOL. Enoyl-[acyl-carrier-protein] reductase (NADPH) (n-C8:0) (EC 2.3.1.86), encoded by MCA1263.

Genes: MCA2432, MCA1263, MCA0666